Citrate cycle (TCA cycle) in Merdimonas faecis (metagenomic species pangenome msp_0379)
Subsystem of Gut microbiome atlas model msp_0379, a genome-scale metabolic model of Merdimonas faecis (metagenomic species pangenome msp_0379). It holds 6 reactions.
The model file names no subsystems; reactions are grouped by the subsystem or pathway that their identifiers have in BiGG, VMH, KEGG or MetaCyc, so a group may be only a fragment of its pathway.

reaction | equation | compartment | EC | gene rule | PMID
Oxalosuccinate:NADP+ oxidoreductase (decarboxylating) | H+ + Oxalosuccinate -> CO2 + 2-Oxoglutarate | cytosol | 1.1.1.42 | - | -
Citrate oxaloacetate-lyase ((pro-3S)-CH2COO- -> acetyl-CoA) | H2O + Acetyl-CoA + Oxaloacetate -> CoA + H+ + Citrate | cytosol | 2.3.3.1, 2.3.3.3, 4.1.3.7 | - | -
citrate hydro-lyase | Citrate <-> H2O + cis-Aconitate | cytosol | 4.2.1.3, 4.2.1.4 | - | -
isocitrate hydro-lyase | Isocitrate <-> H2O + cis-Aconitate | cytosol | 4.2.1.3 | - | -
Isocitrate:NADP+ oxidoreductase (decarboxylating) | NADPH + H+ + Oxalosuccinate -> NADP + Isocitrate | cytosol | 1.1.1.42 | - | -
Succinate:ubiquinone oxidoreductase | Succinate + Q <-> Fumarate + QH2 | cytosol | 1.3.5.1 | - | -